Porphyrin and chlorophyll metabolism in Levilactobacillus brevis
Subsystem of Lactobacillus brevis strain JK09 (Tjmoutinho/Lactobacillus), a genome-scale metabolic model of Levilactobacillus brevis. It holds 18 reactions and 4 genes.
The model file names no subsystems; reactions are grouped by the subsystem or pathway that their identifiers have in BiGG, VMH, KEGG or MetaCyc, so a group may be only a fragment of its pathway.

1. L-Glutamate:tRNA(Glu) ligase (AMP-forming), EC 6.1.1.17, 6.1.1.24
   ATP + L-Glutamate + tRNA-Glu => PPi + AMP + H+ + L-Glutamyl-tRNA-Glu  (cytosol)
   Genes: 1580_._133_._peg_._1834 or 1580_._133_._peg_._553

2. precorrin-8X methylmutase, EC 5.4.1.2, 5.4.99.60
   2 H+ + Cobalt-precorrin 8 <=> Cobyrinate  (cytosol)
   Genes: 1580_._133_._peg_._664

3. Precorrin 8X 11,12-methylmutase, EC 5.4.1.2, 5.4.99.61
   3 H+ + Precorrin 8 <=> Hydrogenobyrinate  (cytosol)
   Genes: 1580_._133_._peg_._664

4. Nicotinate-nucleotide:dimethylbenzimidazole phospho-D-ribosyltransferase, EC 2.4.2.21
   Nicotinate ribonucleotide + Dimethylbenzimidazole => H+ + Niacin + alpha-Ribazole 5'-phosphate  (cytosol)

5. alpha-ribazole 5-phosphate phosphatase, EC 3.1.3.73
   H2O + alpha-Ribazole 5'-phosphate => Phosphate + alpha-Ribazole  (cytosol)

6. Adenosylcobalamin 5'-phosphate synthase, EC 2.7.8.26
   alpha-Ribazole + Adenosylcobinamide-GDP => H+ + GMP + Calomide  (cytosol)

7. ATP:cobinamide Cobeta-adenosyltransferase, EC 2.5.1.17
   ATP + H+ + Cobinamide => Triphosphate + Adenosyl cobinamide  (cytosol)

8. Adenosyl cobinamide kinase, EC 2.7.1.156
   ATP + Adenosyl cobinamide <=> ADP + H+ + Adenosyl cobinamide phosphate  (cytosol)
   Genes: 1580_._133_._peg_._1239

9. rxn04413, EC 2.7.1.156
   GTP + Adenosyl cobinamide <=> GDP + H+ + Adenosyl cobinamide phosphate  (cytosol)
   Genes: 1580_._133_._peg_._1239

10. Adenosyl cobinamide phosphate guanyltransferase, EC 2.7.7.62
   GTP + Adenosyl cobinamide phosphate => PPi + H+ + Adenosylcobinamide-GDP  (cytosol)

11. protoheme ferro-lyase (protoporphyrin-forming), EC 4.99.1.1
   Heme + 2 H+ => Protoporphyrin + Fe2+  (cytosol)

12. Protoporphyrinogen-IX:oxygen oxidoreductase, EC 1.3.3.4
   6 H2O + 2 Protoporphyrin => 3 O2 + 2 ProtoporphyrinogenIX  (cytosol)

13. Coproporphyrinogen:oxygen oxidoreductase(decarboxylating), EC 1.3.3.3
   2 H2O + 2 CO2 + ProtoporphyrinogenIX => O2 + 2 H+ + CoproporphyrinogenIII  (cytosol)

14. Uroporphyrinogen-III carboxy-lyase, EC 4.1.1.37
   4 CO2 + CoproporphyrinogenIII => 4 H+ + UroporphyrinogenIII  (cytosol)

15. S-Adenosyl-L-methionine:uroporphyrin-III C-methyltransferase, EC 2.1.1.107
   2 S-Adenosyl-L-methionine + UroporphyrinogenIII => 2 S-Adenosyl-homocysteine + H+ + Precorrin 2  (cytosol)

16. S-Adenosyl-L-methionine:uroporphyrin-III C-methyltransferase, EC 1.3.1.76
   NAD + Precorrin 2 => NADH + 2 H+ + Sirohydrochlorin  (cytosol)

17. S-Adenosyl-L-methionine:uroporphyrin-III C-methyltransferase, EC 4.99.1.4
   Sirohydrochlorin + Fe2+ => 2 H+ + Siroheme  (cytosol)

18. Fe(II):oxygen oxidoreductase, EC 1.16.3.1
   2 H2O + 4 fe3 => O2 + 4 H+ + 4 Fe2+  (cytosol)